Fructose and mannose metabolism in an organism or community that the file does not name
Subsystem of Burkholderia_SEED_model (YongNie-PKU/GSMM-models), a genome-scale metabolic model of an organism or community that the file does not name. It holds 11 reactions and 20 genes.
The model file names no subsystems; reactions are grouped by the subsystem or pathway that their identifiers have in BiGG, VMH, KEGG or MetaCyc, so a group may be only a fragment of its pathway.

- L-Fuculose1-phosphate <-> Glycerone-phosphate + L-Lactaldehyde in the cytosol_0. L-Fuculose-1-phosphate lactaldehyde-lyase (EC 4.1.2.17), encoded by ABE28596.1 or ABE36408.1.
- D-fructose-1-phosphate <-> Glycerone-phosphate + D-Glyceraldehyde in the cytosol_0. D-Fructose 1-phosphate D-glyceraldehyde-3-phosphate-lyase (EC 4.1.2.13), encoded by ABE33544.1 or ABE32243.1.
- L-Rhamnulose 1-phosphate <-> Glycerone-phosphate + L-Lactaldehyde in the cytosol_0. L-Rhamnulose-1-phosphate lactaldehyde-lyase (EC 4.1.2.19), encoded by ABE34617.1.
- ATP + D-Glyceraldehyde <-> ADP + H+ + Glyceraldehyde3-phosphate in the cytosol_0. ATP:D-glyceraldehyde 3-phosphotransferase (EC 2.7.1.28), encoded by ABE30671.1.
- NADP + GDP-L-fucose <-> NADPH + H+ + GDP-4-dehydro-D-rhamnose in the cytosol_0. GDP-L-fucose:NADP+ 4-oxidoreductase (3,5-epimerizing) (EC 1.1.1.271), encoded by ABE29136.1 or ABE36951.1.
- NAD + Sorbitol <-> NADH + H+ + D-Fructose in the cytosol_0. D-Glucitol:NAD+ 2-oxidoreductase (EC 1.1.1.124, 1.1.1.138, 1.1.1.14), encoded by ABE32215.1.
- NAD + D-Mannitol <-> NADH + H+ + D-Fructose in the cytosol_0. D-Mannitol:NAD+ 2-oxidoreductase (EC 1.1.1.11, 1.1.1.124, 1.1.1.138), encoded by ABE32204.1.
- L-Fuconate <-> H2O + 2-Dehydro-3-deoxy-L-fuconate in the cytosol_0. L-Fuconate hydro-lyase (EC 4.2.1.68), encoded by ABE37197.1.
- D-mannose-6-phosphate <-> D-Mannose1-phosphate in the cytosol_0. D-Mannose 6-phosphate 1,6-phosphomutase (EC 5.4.2.8), encoded by ABE29288.1.
- GTP + D-Mannose1-phosphate <-> PPi + GDP-mannose in the cytosol_0. GTP:alpha-D-mannose-1-phosphate guanylyltransferase (EC 2.7.7.13), encoded by (ABE34236.1 or ABE30721.1 or ABE29131.1 or ABE30459.1 or ABE36957.1) or (ABE36957.1 or ABE29131.1 or ABE30459.1 or ABE34236.1 or ABE30721.1).
- GDP-mannose -> H2O + GDP-4-dehydro-D-rhamnose in the cytosol_0. GDP mannose 4 6 hydro lyase GDP 4 dehydro 6 deoxy D mannose forming (EC 4.2.1.47), encoded by ABE29135.1 or ABE30735.1 or ABE36952.1.